One subsystem of Lactobacillus helveticus strain Lh 12 (Tjmoutinho/Lactobacillus), a genome-scale metabolic model of Lactobacillus helveticus: 3 reactions and 3 genes.
The model file names no subsystems; reactions are grouped by the subsystem or pathway that their identifiers have in BiGG, VMH, KEGG or MetaCyc, so a group may be only a fragment of its pathway.

1. glutamate racemase, EC 5.1.1.3
   L-Glutamate <=> D-Glutamate  (cytosol)
   Genes: 1587__SBML_DOT!SBML_DOT__peg_._512 or 1587__SBML_DOT!SBML_DOT__peg_._2482

2. UDP-N-acetylmuramoyl-L-alanine:D-glutamate ligase(ADP-forming), EC 6.3.2.9
   ATP + D-Glutamate + UDP-N-acetylmuramoyl-L-alanine => ADP + Phosphate + H+ + UDP-N-acetylmuramoyl-L-alanyl-D-glutamate  (cytosol)
   Genes: 1587__SBML_DOT!SBML_DOT__peg_._2438

3. UDP-N-acetylmuramate:L-alanine ligase (ADP-forming), EC 6.3.2.8
   ATP + L-Alanine + UDP-MurNAc => ADP + Phosphate + H+ + UDP-N-acetylmuramoyl-L-alanine  (cytosol)

Subsystem: D-Glutamine and D-glutamate metabolism